One subsystem of Genome-scale model of Yarrowia lipolytica W29 (yhong075-sketch/iyali26_gem), a genome-scale metabolic model of Yarrowia lipolytica: 8 reactions and 1 gene.

1. H2O transport, cytoplasm-Golgi membrane
   H2O [cytoplasm] <=> H2O [Golgi membrane]

2. phosphate transport, cytoplasm-Golgi membrane
   phosphate [cytoplasm] <=> phosphate [Golgi membrane]

3. H+ transport, cytoplasm-Golgi membrane
   H+_p+1 [cytoplasm] <=> H+_p+1 [Golgi membrane]

4. carbon dioxide transport, cytoplasm-Golgi membrane
   CO2 [cytoplasm] <=> CO2 [Golgi membrane]

5. ATP transport, cytoplasm-Golgi membrane
   ATP [cytoplasm] <=> ATP [Golgi membrane]

6. ADP transport, cytoplasm-Golgi membrane
   ADP [cytoplasm] <=> ADP [Golgi membrane]

7. phosphatidyl-L-serine transport
   phosphatidyl-L-serine [cytoplasm] <=> phosphatidyl-L-serine [Golgi membrane]
   Genes: YALI1_E05004g

8. phosphatidylethanolamine transport
   phosphatidylethanolamine [cytoplasm] <=> phosphatidylethanolamine [Golgi membrane]
   Genes: YALI1_E05004g

Subsystem: Transport, Golgi membrane